A KEGG organism pathway
Organism: Enterobacter sp. JBIWA008 (Prokaryotes > Bacteria > Enterobacteria > Enterobacter)
Projected from a reference pathway through KEGG orthologs, so not all of it need apply to this organism.
Only part of this genome's gene assignments is listed here.

Reaction sequence 1 (genes listed for only part of it)
1. L-Aspartate => 4-Phospho-L-aspartate. ATP + L-Aspartate <=> ADP + 4-Phospho-L-aspartate (R00480, EC 2.7.2.4). Catalysed by aspartate kinase: lysC (KGP24_01465); bifunctional aspartokinase / homoserine dehydrogenase 1: thrA (KGP24_03430).
2. 4-Phospho-L-aspartate => L-Aspartate 4-semialdehyde. L-Aspartate 4-semialdehyde + Orthophosphate + NADP+ <=> 4-Phospho-L-aspartate + NADPH + H+ (R02291, EC 1.2.1.11). Catalysed by aspartate-semialdehyde dehydrogenase: asd (KGP24_21765).
3. L-Aspartate 4-semialdehyde => (2S,4S)-4-Hydroxy-2,3,4,5-tetrahydrodipicolinate. Reaction R10147.
4. (2S,4S)-4-Hydroxy-2,3,4,5-tetrahydrodipicolinate => 2,3,4,5-Tetrahydrodipicolinate. 2,3,4,5-Tetrahydrodipicolinate + NAD+ + H2O <=> (2S,4S)-4-Hydroxy-2,3,4,5-tetrahydrodipicolinate + NADH + H+ (R04198, EC 1.17.1.8). Catalysed by 4-hydroxy-tetrahydrodipicolinate reductase: dapB (KGP24_03570). Alternatively: 2,3,4,5-Tetrahydrodipicolinate + NADP+ + H2O <=> (2S,4S)-4-Hydroxy-2,3,4,5-tetrahydrodipicolinate + NADPH + H+ (R04199, EC 1.17.1.8). Catalysed by 4-hydroxy-tetrahydrodipicolinate reductase: dapB.
5. 2,3,4,5-Tetrahydrodipicolinate => N-Succinyl-2-L-amino-6-oxoheptanedioate. Succinyl-CoA + 2,3,4,5-Tetrahydrodipicolinate + H2O <=> CoA + N-Succinyl-2-L-amino-6-oxoheptanedioate (R04365, EC 2.3.1.117). Catalysed by 2,3,4,5-tetrahydropyridine-2,6-dicarboxylate N-succinyltransferase: dapD (KGP24_04155).
6. N-Succinyl-2-L-amino-6-oxoheptanedioate <=> N-Succinyl-LL-2,6-diaminoheptanedioate. Reaction R04475.
7. N-Succinyl-LL-2,6-diaminoheptanedioate => LL-2,6-Diaminoheptanedioate. N-Succinyl-LL-2,6-diaminoheptanedioate + H2O <=> Succinate + LL-2,6-Diaminoheptanedioate (R02734, EC 3.5.1.18). Catalysed by succinyl-diaminopimelate desuccinylase: dapE (KGP24_16585).
8. LL-2,6-Diaminoheptanedioate <=> meso-2,6-Diaminoheptanedioate (R02735, EC 5.1.1.7). Catalysed by diaminopimelate epimerase: dapF (KGP24_22270).
9. meso-2,6-Diaminoheptanedioate => L-Lysine. Reaction R00451.

Further reactions
  meso-2,6-Diaminoheptanedioate => UDP-N-acetylmuramoyl-L-alanyl-gamma-D-glutamyl-meso-2,6-diaminopimelate. ATP + UDP-N-acetylmuramoyl-L-alanyl-D-glutamate + meso-2,6-Diaminoheptanedioate <=> ADP + Orthophosphate + UDP-N-acetylmuramoyl-L-alanyl-gamma-D-glutamyl-meso-2,6-diaminopimelate (R02788, EC 6.3.2.13). Catalysed by UDP-N-acetylmuramoyl-L-alanyl-D-glutamate--2,6-diaminopimelate ligase: murE (KGP24_03785).
  UDP-N-acetylmuramoyl-L-alanyl-gamma-D-glutamyl-meso-2,6-diaminopimelate => UDP-N-acetylmuramoyl-L-alanyl-D-glutamyl-6-carboxy-L-lysyl-D-alanyl-D-alanine. ATP + UDP-N-acetylmuramoyl-L-alanyl-gamma-D-glutamyl-meso-2,6-diaminopimelate + D-Alanyl-D-alanine <=> ADP + Orthophosphate + UDP-N-acetylmuramoyl-L-alanyl-D-glutamyl-6-carboxy-L-lysyl-D-alanyl-D-alanine (R04617, EC 6.3.2.10). Catalysed by UDP-N-acetylmuramoyl-tripeptide--D-alanyl-D-alanine ligase: murF (KGP24_03790).
  L-Homoserine <=> L-Aspartate 4-semialdehyde. L-Homoserine + NAD+ <=> L-Aspartate 4-semialdehyde + NADH + H+ (R01773, EC 1.1.1.3). Catalysed by bifunctional aspartokinase / homoserine dehydrogenase 1: thrA.
  L-Homoserine <=> L-Aspartate 4-semialdehyde. L-Homoserine + NADP+ <=> L-Aspartate 4-semialdehyde + NADPH + H+ (R01775, EC 1.1.1.3). Catalysed by bifunctional aspartokinase / homoserine dehydrogenase 1: thrA.

The pathway described above: Lysine biosynthesis - Enterobacter sp. JBIWA008
KEGG pathway env00300
Class: Metabolism > Amino acid metabolism

Modules complete in this genome
  Lysine biosynthesis, succinyl-DAP pathway, aspartate => lysine (M00016)
